blankName (saracardoso/Metabolic_Models): Fatty acid activation (endoplasmic reticular)
Organism: Homo sapiens
55 reactions and 11 genes.

1. MAR02942, EC 6.2.1.3
   AMP + lauroyl-CoA + PPi => ATP + CoA + lauric acid  (endoplasmic reticulum)
   Genes: ACSL4 or ACSBG1 or ACSL3 or ACSBG2 or SLC27A2 or ACSL1 or ACSL6 or ACSL5 or MEIKIN Closed in the default model.

2. MAR02943, EC 6.2.1.3
   AMP + PPi + tridecanoyl-CoA => ATP + CoA + tridecylic acid  (endoplasmic reticulum)
   Genes: ACSL4 or ACSBG1 or ACSL3 or ACSBG2 or SLC27A2 or ACSL1 or ACSL6 or ACSL5 or MEIKIN Closed in the default model.

3. MAR02944, EC 6.2.1.3
   AMP + myristoyl-CoA + PPi => ATP + CoA + myristic acid  (endoplasmic reticulum)
   Genes: ACSL4 or ACSBG1 or ACSL3 or ACSBG2 or SLC27A2 or ACSL1 or ACSL6 or ACSL5 or MEIKIN Closed in the default model.

4. MAR02945, EC 6.2.1.3
   5-tetradecenoyl-CoA + AMP + PPi => ATP + CoA + physeteric acid  (endoplasmic reticulum)
   Genes: ACSL4 or ACSBG1 or ACSL3 or ACSBG2 or SLC27A2 or ACSL1 or ACSL6 or ACSL5 or MEIKIN Closed in the default model.

5. MAR02946, EC 6.2.1.3
   (9E)-tetradecenoic acid + ATP + CoA => (9E)-tetradecenoyl-CoA + AMP + PPi  (endoplasmic reticulum)
   Genes: ACSL4 or ACSBG1 or ACSL3 or ACSBG2 or SLC27A2 or ACSL1 or ACSL6 or ACSL5 or MEIKIN Closed in the default model.

6. MAR02947, EC 6.2.1.3
   (7Z)-tetradecenoic acid + ATP + CoA => (7Z)-tetradecenoyl-CoA + AMP + PPi  (endoplasmic reticulum)
   Genes: ACSL4 or ACSBG1 or ACSL3 or ACSBG2 or SLC27A2 or ACSL1 or ACSL6 or ACSL5 or MEIKIN Closed in the default model.

7. MAR02948, EC 6.2.1.3
   AMP + pentadecanoyl-CoA + PPi => ATP + CoA + pentadecylic acid  (endoplasmic reticulum)
   Genes: ACSL4 or ACSBG1 or ACSL3 or ACSBG2 or SLC27A2 or ACSL1 or ACSL6 or ACSL5 or MEIKIN Closed in the default model.

8. MAR02949, EC 6.2.1.3
   AMP + palmitoyl-CoA + PPi <=> ATP + CoA + palmitate  (endoplasmic reticulum)
   Genes: ACSL4 or ACSBG1 or ACSL3 or ACSBG2 or SLC27A2 or ACSL1 or ACSL6 or ACSL5 or MEIKIN
   Evidence: PMID 8584017, 10548543, 17379924, 17681178, 10548543
   KEGG R01280; MetaNetX MNXR99153

9. MAR02951, EC 6.2.1.3
   7-hexadecenoyl-CoA + AMP + PPi => 7-palmitoleic acid + ATP + CoA  (endoplasmic reticulum)
   Genes: ACSL4 or ACSBG1 or ACSL3 or ACSBG2 or SLC27A2 or ACSL1 or ACSL6 or ACSL5 or MEIKIN Closed in the default model.

10. MAR02952, EC 6.2.1.3
   AMP + palmitoleoyl-CoA + PPi <=> ATP + CoA + palmitolate  (endoplasmic reticulum)
   Genes: ACSL4 or ACSBG1 or ACSL3 or ACSBG2 or SLC27A2 or ACSL1 or ACSL6 or ACSL5 or MEIKIN
   Evidence: PMID 8584017, 9784915, 10479480
   MetaNetX MNXR99156

11. MAR02954, EC 6.2.1.3
   AMP + heptadecanoyl-CoA + PPi => ATP + CoA + margaric acid  (endoplasmic reticulum)
   Genes: ACSL4 or ACSBG1 or ACSL3 or ACSBG2 or SLC27A2 or ACSL1 or ACSL6 or ACSL5 or MEIKIN Closed in the default model.

12. MAR02955, EC 6.2.1.3
   (10Z)-heptadecenoic acid + ATP + CoA => (10Z)-heptadecenoyl-CoA + AMP + PPi  (endoplasmic reticulum)
   Genes: ACSL4 or ACSBG1 or ACSL3 or ACSBG2 or SLC27A2 or ACSL1 or ACSL6 or ACSL5 or MEIKIN Closed in the default model.

13. MAR02956, EC 6.2.1.3
   9-heptadecenoyl-CoA + AMP + PPi => 9-heptadecylenic acid + ATP + CoA  (endoplasmic reticulum)
   Genes: ACSL4 or ACSBG1 or ACSL3 or ACSBG2 or SLC27A2 or ACSL1 or ACSL6 or ACSL5 or MEIKIN Closed in the default model.

14. MAR02957, EC 6.2.1.3
   AMP + PPi + stearoyl-CoA => ATP + CoA + stearate  (endoplasmic reticulum)
   Genes: ACSL4 or ACSBG1 or ACOT2 or ACSL3 or ACSBG2 or SLC27A2 or ACSL1 or ACSL6 or ACOT4 or ACSL5 or MEIKIN
   Evidence: PMID 8584017 Closed in the default model.

15. MAR02959, EC 6.2.1.3
   ATP + CoA + oleate => AMP + oleoyl-CoA + PPi  (endoplasmic reticulum)
   Genes: ACSL4 or ACSBG1 or ACSL3 or ACSBG2 or SLC27A2 or ACSL1 or ACSL6 or ACSL5 or MEIKIN
   Evidence: PMID 8584017
   MetaNetX MNXR99168 Closed in the default model.

16. MAR02961, EC 6.2.1.3
   (9E)-octadecenoyl-CoA + AMP + PPi => ATP + CoA + elaidate  (endoplasmic reticulum)
   Genes: ACSL4 or ACSBG1 or ACSL3 or ACSBG2 or SLC27A2 or ACSL1 or ACSL6 or ACSL5 or MEIKIN Closed in the default model.

17. MAR02962, EC 6.2.1.3
   (13Z)-octadecenoic acid + ATP + CoA => (13Z)-octadecenoyl-CoA + AMP + PPi  (endoplasmic reticulum)
   Genes: ACSL4 or ACSBG1 or ACSL3 or ACSBG2 or SLC27A2 or ACSL1 or ACSL6 or ACSL5 or MEIKIN Closed in the default model.

18. MAR02963, EC 6.2.1.3
   AMP + cis-vaccenoyl-CoA + PPi => ATP + cis-vaccenic acid + CoA  (endoplasmic reticulum)
   Genes: ACSL4 or ACSBG1 or ACSL3 or ACSBG2 or SLC27A2 or ACSL1 or ACSL6 or ACSL5 or MEIKIN Closed in the default model.

19. MAR02964, EC 6.2.1.3
   (6Z,9Z)-octadecadienoic acid + ATP + CoA => (6Z,9Z)-octadecadienoyl-CoA + AMP + PPi  (endoplasmic reticulum)
   Genes: ACSL4 or ACSBG1 or ACSL3 or ACSBG2 or SLC27A2 or ACSL1 or ACSL6 or ACSL5 or MEIKIN Closed in the default model.

20. MAR02965, EC 6.2.1.3
   AMP + nonadecanoyl-CoA + PPi => ATP + CoA + nonadecylic acid  (endoplasmic reticulum)
   Genes: ACSL4 or ACSBG1 or ACSL3 or ACSBG2 or SLC27A2 or ACSL1 or ACSL6 or ACSL5 or MEIKIN Closed in the default model.

21. MAR02966, EC 6.2.1.3
   AMP + eicosanoyl-CoA + PPi => ATP + CoA + eicosanoate  (endoplasmic reticulum)
   Genes: ACSL4 or ACSBG1 or ACSL3 or ACSBG2 or SLC27A2 or ACSL1 or ACSL6 or ACSL5 or MEIKIN
   Rhea 46211, 46208 Closed in the default model.

22. MAR02967, EC 6.2.1.3
   (11Z)-eicosenoyl-CoA + AMP + PPi => ATP + cis-gondoic acid + CoA  (endoplasmic reticulum)
   Genes: ACSL4 or ACSBG1 or ACSL3 or ACSBG2 or SLC27A2 or ACSL1 or ACSL6 or ACSL5 or MEIKIN Closed in the default model.

23. MAR02968, EC 6.2.1.3
   (13Z)-eicosenoic acid + ATP + CoA => (13Z)-eicosenoyl-CoA + AMP + PPi  (endoplasmic reticulum)
   Genes: ACSL4 or ACSBG1 or ACSL3 or ACSBG2 or SLC27A2 or ACSL1 or ACSL6 or ACSL5 or MEIKIN Closed in the default model.

24. MAR02969, EC 6.2.1.3
   9-eicosenoic acid + ATP + CoA => 9-eicosenoyl-CoA + AMP + PPi  (endoplasmic reticulum)
   Genes: ACSL4 or ACSBG1 or ACSL3 or ACSBG2 or SLC27A2 or ACSL1 or ACSL6 or ACSL5 or MEIKIN Closed in the default model.

25. MAR02970, EC 6.2.1.3
   (8Z,11Z)-eicosadienoyl-CoA + AMP + PPi => 8,11-eicosadienoic acid + ATP + CoA  (endoplasmic reticulum)
   Genes: ACSL4 or ACSBG1 or ACSL3 or ACSBG2 or SLC27A2 or ACSL1 or ACSL6 or ACSL5 or MEIKIN Closed in the default model.

26. MAR02971, EC 6.2.1.3
   (5Z,8Z,11Z)-eicosatrienoyl-CoA + AMP + PPi => ATP + CoA + mead acid  (endoplasmic reticulum)
   Genes: ACSL4 or ACSBG1 or ACSL3 or ACSBG2 or SLC27A2 or ACSL1 or ACSL6 or ACSL5 or MEIKIN Closed in the default model.

27. MAR02972, EC 6.2.1.3
   AMP + heneicosanoyl-CoA + PPi => ATP + CoA + henicosanoic acid  (endoplasmic reticulum)
   Genes: ACSL4 or ACSBG1 or ACSL3 or ACSBG2 or SLC27A2 or ACSL1 or ACSL6 or ACSL5 or MEIKIN Closed in the default model.

28. MAR02973, EC 6.2.1.3
   AMP + docosanoyl-CoA + PPi => ATP + behenic acid + CoA  (endoplasmic reticulum)
   Genes: ACSL4 or ACSBG1 or ACSL3 or ACSBG2 or SLC27A2 or ACSL1 or ACSL6 or ACSL5 or MEIKIN Closed in the default model.

29. MAR02974, EC 6.2.1.3
   (13Z)-docosenoyl-CoA + AMP + PPi => ATP + cis-erucic acid + CoA  (endoplasmic reticulum)
   Genes: ACSL4 or ACSBG1 or ACSL3 or ACSBG2 or SLC27A2 or ACSL1 or ACSL6 or ACSL5 or MEIKIN Closed in the default model.

30. MAR02975, EC 6.2.1.3
   (11Z)-docosenoyl-CoA + AMP + PPi => ATP + cis-cetoleic acid + CoA  (endoplasmic reticulum)
   Genes: ACSL4 or ACSBG1 or ACSL3 or ACSBG2 or SLC27A2 or ACSL1 or ACSL6 or ACSL5 or MEIKIN Closed in the default model.

31. MAR02976, EC 6.2.1.3
   AMP + PPi + tricosanoyl-CoA => ATP + CoA + tricosanoic acid  (endoplasmic reticulum)
   Genes: ACSL4 or ACSBG1 or ACSL3 or ACSBG2 or SLC27A2 or ACSL1 or ACSL6 or ACSL5 or MEIKIN Closed in the default model.

32. MAR02977, EC 6.2.1.3
   AMP + PPi + tetracosanoyl-CoA => ATP + CoA + lignocerate  (endoplasmic reticulum)
   Genes: ACSL4 or ACSBG1 or ACSL3 or ACSBG2 or SLC27A2 or ACSL1 or ACSL6 or ACSL5 or MEIKIN Closed in the default model.

33. MAR02978, EC 6.2.1.3
   (15Z)-tetracosenoyl-CoA + AMP + PPi => ATP + CoA + nervonic acid  (endoplasmic reticulum)
   Genes: ACSL4 or ACSBG1 or ACSL3 or ACSBG2 or SLC27A2 or ACSL1 or ACSL6 or ACSL5 or MEIKIN Closed in the default model.

34. MAR02979, EC 6.2.1.3
   AMP + hexacosanoyl-CoA + PPi => ATP + cerotic acid + CoA  (endoplasmic reticulum)
   Genes: ACSL4 or ACSBG1 or ACSL3 or ACSBG2 or SLC27A2 or ACSL1 or ACSL6 or ACSL5 or MEIKIN Closed in the default model.

35. MAR02980, EC 6.2.1.3
   AMP + hexacosenoyl-CoA + PPi => ATP + CoA + ximenic acid  (endoplasmic reticulum)
   Genes: ACSL4 or ACSBG1 or ACSL3 or ACSBG2 or SLC27A2 or ACSL1 or ACSL6 or ACSL5 or MEIKIN Closed in the default model.

36. MAR02981, EC 6.2.1.3
   AMP + linolenoyl-CoA + PPi <=> ATP + CoA + linolenate  (endoplasmic reticulum)
   Genes: ACSL4 or ACSBG1 or ACSL3 or ACSBG2 or SLC27A2 or ACSL1 or ACSL6 or ACSL5 or MEIKIN

37. MAR02982, EC 6.2.1.3
   (6Z,9Z,12Z,15Z)-octadecatetraenoyl-CoA + AMP + PPi => ATP + CoA + stearidonic acid  (endoplasmic reticulum)
   Genes: ACSL4 or ACSBG1 or ACSL3 or ACSBG2 or SLC27A2 or ACSL1 or ACSL6 or ACSL5 or MEIKIN Closed in the default model.

38. MAR02983, EC 6.2.1.3
   (8Z,11Z,14Z,17Z)-eicosatetraenoyl-CoA + AMP + PPi => ATP + CoA + omega-3-arachidonic acid  (endoplasmic reticulum)
   Genes: ACSL4 or ACSBG1 or ACSL3 or ACSBG2 or SLC27A2 or ACSL1 or ACSL6 or ACSL5 or MEIKIN Closed in the default model.

39. MAR02984, EC 6.2.1.3
   (5Z,8Z,11Z,14Z,17Z)-eicosapentaenoyl-CoA + AMP + PPi <=> ATP + CoA + EPA  (endoplasmic reticulum)
   Genes: ACSL4 or ACSBG1 or ACSL3 or ACSBG2 or SLC27A2 or ACSL1 or ACSL6 or ACSL5 or MEIKIN
   Evidence: PMID 10479480, 9784915, 10479480, 9784915

40. MAR02985, EC 6.2.1.3
   (7Z,10Z,13Z,16Z,19Z)-docosapentaenoyl-CoA + AMP + PPi => ATP + CoA + DPA  (endoplasmic reticulum)
   Genes: ACSL4 or ACSBG1 or ACSL3 or ACSBG2 or SLC27A2 or ACSL1 or ACSL6 or ACSL5 or MEIKIN Closed in the default model.

41. MAR02986, EC 6.2.1.3
   (9Z,12Z,15Z,18Z,21Z)-TPA + ATP + CoA => (9Z,12Z,15Z,18Z,21Z)-tetracosapentaenoyl-CoA + AMP + PPi  (endoplasmic reticulum)
   Genes: ACSL4 or ACSBG1 or ACSL3 or ACSBG2 or SLC27A2 or ACSL1 or ACSL6 or ACSL5 or MEIKIN Closed in the default model.

42. MAR02987, EC 6.2.1.3
   (6Z,9Z,12Z,15Z,18Z,21Z)-THA + ATP + CoA => (6Z,9Z,12Z,15Z,18Z,21Z)-tetracosahexaenoyl-CoA + AMP + PPi  (endoplasmic reticulum)
   Genes: ACSL4 or ACSBG1 or ACSL3 or ACSBG2 or SLC27A2 or ACSL1 or ACSL6 or ACSL5 or MEIKIN
   Evidence: PMID 9784915, 9784915 Closed in the default model.

43. MAR02988, EC 6.2.1.3
   (4Z,7Z,10Z,13Z,16Z,19Z)-docosahexaenoyl-CoA + AMP + PPi => ATP + CoA + DHA  (endoplasmic reticulum)
   Genes: ACSL4 or ACSBG1 or ACSL3 or ACSBG2 or SLC27A2 or ACSL1 or ACSL6 or ACSL5 or MEIKIN Closed in the default model.

44. MAR02989, EC 6.2.1.3
   (11Z,14Z,17Z)-eicosatrienoic acid + ATP + CoA => (11Z,14Z,17Z)-eicosatrienoyl-CoA + AMP + PPi  (endoplasmic reticulum)
   Genes: ACSL4 or ACSBG1 or ACSL3 or ACSBG2 or SLC27A2 or ACSL1 or ACSL6 or ACSL5 or MEIKIN Closed in the default model.

45. MAR02990, EC 6.2.1.3
   13,16,19-docosatrienoic acid + ATP + CoA => 13,16,19-docosatrienoyl-CoA + AMP + PPi  (endoplasmic reticulum)
   Genes: ACSL4 or ACSBG1 or ACSL3 or ACSBG2 or SLC27A2 or ACSL1 or ACSL6 or ACSL5 or MEIKIN Closed in the default model.

46. MAR02991, EC 6.2.1.3
   AMP + linoleoyl-CoA + PPi <=> ATP + CoA + linoleate  (endoplasmic reticulum)
   Genes: ACSL4 or ACSBG1 or ACSL3 or ACSBG2 or SLC27A2 or ACSL1 or ACSL6 or ACSL5 or MEIKIN
   Evidence: PMID 8584017

47. MAR02992, EC 6.2.1.3
   AMP + gamma-linolenoyl-CoA + PPi => ATP + CoA + gamma-linolenate  (endoplasmic reticulum)
   Genes: ACSL4 or ACSBG1 or ACSL3 or ACSBG2 or SLC27A2 or ACSL1 or ACSL6 or ACSL5 or MEIKIN
   Evidence: PMID 8584017
   MetaNetX MNXR99177 Closed in the default model.

48. MAR02994, EC 6.2.1.3
   AMP + dihomo-gamma-linolenoyl-CoA + PPi <=> ATP + CoA + dihomo-gamma-linolenate  (endoplasmic reticulum)
   Genes: ACSL4 or ACSBG1 or ACSL3 or ACSBG2 or SLC27A2 or ACSL1 or ACSL6 or ACSL5 or MEIKIN

49. MAR02996, EC 6.2.1.3
   AMP + arachidonyl-CoA + PPi => arachidonate + ATP + CoA  (endoplasmic reticulum)
   Genes: ACSL4 or ACSBG1 or ACSL3 or ACSBG2 or SLC27A2 or ACSL1 or ACSL6 or ACSL5 or MEIKIN
   Evidence: PMID 8584017, 12525535, 11889465
   KEGG R01598 Closed in the default model.

50. MAR02998, EC 6.2.1.3
   (7Z,10Z,13Z,16Z)-docosatetraenoyl-CoA + AMP + PPi => adrenic acid + ATP + CoA  (endoplasmic reticulum)
   Genes: ACSL4 or ACSBG1 or ACSL3 or ACSBG2 or SLC27A2 or ACSL1 or ACSL6 or ACSL5 or MEIKIN Closed in the default model.

51. MAR02999, EC 6.2.1.3
   (9Z,12Z,15Z,18Z)-TTA + ATP + CoA => (9Z,12Z,15Z,18Z)-tetracosatetraenoyl-CoA + AMP + PPi  (endoplasmic reticulum)
   Genes: ACSL4 or ACSBG1 or ACSL3 or ACSBG2 or SLC27A2 or ACSL1 or ACSL6 or ACSL5 or MEIKIN Closed in the default model.

52. MAR03000, EC 6.2.1.3
   (6Z,9Z,12Z,15Z,18Z)-TPA + ATP + CoA => (6Z,9Z,12Z,15Z,18Z)-tetracosapentaenoyl-CoA + AMP + PPi  (endoplasmic reticulum)
   Genes: ACSL4 or ACSBG1 or ACSL3 or ACSBG2 or SLC27A2 or ACSL1 or ACSL6 or ACSL5 or MEIKIN
   Evidence: PMID 10479480, 9784915, 10479480, 9784915 Closed in the default model.

53. MAR03001, EC 6.2.1.3
   (4Z,7Z,10Z,13Z,16Z)-DPA + ATP + CoA => (4Z,7Z,10Z,13Z,16Z)-docosapentaenoyl-CoA + AMP + PPi  (endoplasmic reticulum)
   Genes: ACSL4 or ACSBG1 or ACSL3 or ACSBG2 or SLC27A2 or ACSL1 or ACSL6 or ACSL5 or MEIKIN Closed in the default model.

54. MAR03002, EC 6.2.1.3
   (11Z,14Z)-eicosadienoic acid + ATP + CoA => (11Z,14Z)-eicosadienoyl-CoA + AMP + PPi  (endoplasmic reticulum)
   Genes: ACSL4 or ACSBG1 or ACSL3 or ACSBG2 or SLC27A2 or ACSL1 or ACSL6 or ACSL5 or MEIKIN Closed in the default model.

55. MAR03003, EC 6.2.1.3
   (13Z,16Z)-docosadienoic acid + ATP + CoA => (13Z,16Z)-docosadienoyl-CoA + AMP + PPi  (endoplasmic reticulum)
   Genes: ACSL4 or ACSBG1 or ACSL3 or ACSBG2 or SLC27A2 or ACSL1 or ACSL6 or ACSL5 or MEIKIN Closed in the default model.